Threonine and Lysine Metabolism in an organism or community that the file does not name
Subsystem of SRR9220398.asm1 (Gibbons-Lab/2021_microbiome_course_data), a genome-scale metabolic model of an organism or community that the file does not name. It holds 15 reactions and 22 genes.
The model file names no subsystems; reactions are grouped by the subsystem or pathway that their identifiers have in BiGG, VMH, KEGG or MetaCyc, so a group may be only a fragment of its pathway.

reaction | equation | compartment | EC | gene rule | PMID
APPLDHr: Aminopropanol dehydrogenase reversible | Aminoacetone + H+ + Nicotinamide adenine dinucleotide - reduced ⇌ 1-Aminopropan-2-ol + Nicotinamide adenine dinucleotide | cytosol | 1.1.1.75, 2.3.1.37 | k141_1158_13 | -
ASPK: Aspartate kinase | L-Aspartate + ATP ⇌ 4-Phospho-L-aspartate + ADP | cytosol | 2.7.2.4 | k141_1035_5 or k141_447_1 or k141_449_77 or k141_613_31 | -
ASAD: Aspartate-semialdehyde dehydrogenase | L-Aspartate 4-semialdehyde + Nicotinamide adenine dinucleotide phosphate + Phosphate ⇌ 4-Phospho-L-aspartate + H+ + Nicotinamide adenine dinucleotide phosphate - reduced | cytosol | 1.2.1.11 | k141_449_78 | -
ATHRDHr: L-allo-threonine dehydrogenase | L-Allo-threonine + Nicotinamide adenine dinucleotide phosphate ⇌ L-2-Amino-3-oxobutanoate + H+ + Nicotinamide adenine dinucleotide phosphate - reduced | cytosol | 1.1.1.381 | k141_1286_8 or k141_1437_67 | -
HSDy: Homoserine dehydrogenase (NADPH) | L-Homoserine + Nicotinamide adenine dinucleotide phosphate ⇌ L-Aspartate 4-semialdehyde + H+ + Nicotinamide adenine dinucleotide phosphate - reduced | cytosol | 1.1.1.3 | k141_447_1 or k141_449_77 or k141_613_31 | -
DHDPS: Dihydrodipicolinate synthase | L-Aspartate 4-semialdehyde + Pyruvate → 2,3-Dihydrodipicolinate + 2 H2O + H+ | cytosol | - | k141_449_81 | -
DHDPRy: Dihydrodipicolinate reductase (NADPH) | 2,3-Dihydrodipicolinate + H+ + Nicotinamide adenine dinucleotide phosphate - reduced → Nicotinamide adenine dinucleotide phosphate + 2,3,4,5-Tetrahydrodipicolinate | cytosol | 1.3.1.26 | k141_449_80 or k141_639_1 | -
THDPS: Tetrahydrodipicolinate succinylase | H2O + Succinyl-CoA + 2,3,4,5-Tetrahydrodipicolinate → Coenzyme A + N-Succinyl-2-L-amino-6-oxoheptanedioate | cytosol | 2.3.1.117 | k141_449_79 or k141_639_2 | -
SDPTA: Succinyldiaminopimelate transaminase | 2-Oxoglutarate + N-Succinyl-LL-2,6-diaminoheptanedioate ⇌ L-Glutamate + N-Succinyl-2-L-amino-6-oxoheptanedioate | cytosol | 2.6.1.17 | k141_449_75 or k141_49_29 | -
HSK: Homoserine kinase | ATP + L-Homoserine → ADP + H+ + O-Phospho-L-homoserine | cytosol | 2.7.1.39 | k141_766_14 | -
SDPDS: Succinyl-diaminopimelate desuccinylase | H2O + N-Succinyl-LL-2,6-diaminoheptanedioate → LL-2,6-Diaminoheptanedioate + Succinate | cytosol | 3.5.1.18 | k141_304_30 or k141_494_84 or k141_52_39 | -
DAPE: Diaminopimelate epimerase | LL-2,6-Diaminoheptanedioate ⇌ Meso-2,6-Diaminoheptanedioate | cytosol | 5.1.1.7 | k141_449_82 | -
DAPDC: Diaminopimelate decarboxylase | Meso-2,6-Diaminoheptanedioate + H+ → CO2 + L-Lysine | cytosol | 4.1.1.20 | k141_449_83 | -
THRA: Threonine aldolase | L-Threonine → Acetaldehyde + Glycine | cytosol | 4.1.2.48, 4.1.2.5 | k141_205_43 | -
THRA2: L-allo-Threonine Aldolase | L-Allo-threonine → Acetaldehyde + Glycine | cytosol | - | k141_205_43 | -

Genes: k141_1158_13, k141_449_78, k141_1035_5, k141_447_1, k141_449_77, k141_613_31, k141_1286_8, k141_1437_67, k141_449_83, k141_449_82, k141_449_80, k141_639_1, k141_449_81, k141_766_14, k141_304_30, k141_494_84, k141_52_39, k141_449_75, k141_49_29, k141_449_79, k141_639_2, k141_205_43